# Peptidoglycan biosynthesis - Bacillus sp. SDLI1
KEGG pathway bacs00550
Organism: Bacillus sp. SDLI1 (Prokaryotes > Bacteria > Bacilli > Bacillus)
Projected from a reference pathway through KEGG orthologs, so not all of it need apply to this organism.
Class: Metabolism > Glycan biosynthesis and metabolism

Reactions
- UDP-N-acetyl-alpha-D-glucosamine => UDP-N-acetyl-3-(1-carboxyvinyl)-D-glucosamine. Phosphoenolpyruvate + UDP-N-acetyl-alpha-D-glucosamine <=> UDP-N-acetyl-3-(1-carboxyvinyl)-D-glucosamine + Orthophosphate (R00660, EC 2.5.1.7). Catalysed by UDP-N-acetylglucosamine 1-carboxyvinyltransferase: AUL54_12515, AUL54_12690.
- UDP-N-acetyl-3-(1-carboxyvinyl)-D-glucosamine => UDP-N-acetylmuramate. UDP-N-acetylmuramate + NAD+ <=> UDP-N-acetyl-3-(1-carboxyvinyl)-D-glucosamine + NADH + H+ (R03191, EC 1.3.1.98). Catalysed by UDP-N-acetylmuramate dehydrogenase: AUL54_03000.
- UDP-N-acetylmuramate => UDP-N-acetylmuramoyl-L-alanine. ATP + UDP-N-acetylmuramate + L-Alanine <=> ADP + Orthophosphate + UDP-N-acetylmuramoyl-L-alanine (R03193, EC 6.3.2.8). Catalysed by UDP-N-acetylmuramate--alanine ligase: AUL54_16345.
- UDP-N-acetylmuramoyl-L-alanine => UDP-N-acetylmuramoyl-L-alanyl-D-glutamate. ATP + UDP-N-acetylmuramoyl-L-alanine + D-Glutamate <=> ADP + Orthophosphate + UDP-N-acetylmuramoyl-L-alanyl-D-glutamate (R02783, EC 6.3.2.9). Catalysed by UDP-N-acetylmuramoylalanine--D-glutamate ligase: murD (AUL54_03015).
- UDP-N-acetylmuramoyl-L-alanyl-gamma-D-glutamyl-L-lysine + D-Alanyl-D-alanine => UDPMurNAc(oyl-L-Ala-D-gamma-Glu-L-Lys-D-Ala-D-Ala). ATP + UDP-N-acetylmuramoyl-L-alanyl-gamma-D-glutamyl-L-lysine + D-Alanyl-D-alanine <=> ADP + Orthophosphate + UDPMurNAc(oyl-L-Ala-D-gamma-Glu-L-Lys-D-Ala-D-Ala) (R04573, EC 6.3.2.10). Catalysed by UDP-N-acetylmuramoyl-tripeptide--D-alanyl-D-alanine ligase: AUL54_08415.
- UDPMurNAc(oyl-L-Ala-D-gamma-Glu-L-Lys-D-Ala-D-Ala) + di-trans,poly-cis-Undecaprenyl phosphate => MurAc(oyl-L-Ala-D-gamma-Glu-L-Lys-D-Ala-D-Ala)-diphospho-undecaprenol. UDPMurNAc(oyl-L-Ala-D-gamma-Glu-L-Lys-D-Ala-D-Ala) + di-trans,poly-cis-Undecaprenyl phosphate <=> UMP + MurAc(oyl-L-Ala-D-gamma-Glu-L-Lys-D-Ala-D-Ala)-diphospho-undecaprenol (R05629, EC 2.7.8.13). Catalysed by phospho-N-acetylmuramoyl-pentapeptide-transferase: AUL54_03020.
- MurAc(oyl-L-Ala-D-gamma-Glu-L-Lys-D-Ala-D-Ala)-diphospho-undecaprenol => Undecaprenyl-diphospho-N-acetylmuramoyl-(N-acetylglucosamine)-L-alanyl-gamma-D-glutamyl-L-lysyl-D-alanyl-D-alanine. MurAc(oyl-L-Ala-D-gamma-Glu-L-Lys-D-Ala-D-Ala)-diphospho-undecaprenol + UDP-N-acetyl-alpha-D-glucosamine <=> Undecaprenyl-diphospho-N-acetylmuramoyl-(N-acetylglucosamine)-L-alanyl-gamma-D-glutamyl-L-lysyl-D-alanyl-D-alanine + UDP (R05662, EC 2.4.1.227). Catalysed by UDP-N-acetylglucosamine--N-acetylmuramyl-(pentapeptide) pyrophosphoryl-undecaprenol N-acetylglucosamine transferase: AUL54_03005.
- UDP-N-acetylmuramoyl-L-alanyl-D-glutamate => UDP-N-acetylmuramoyl-L-alanyl-gamma-D-glutamyl-meso-2,6-diaminopimelate. ATP + UDP-N-acetylmuramoyl-L-alanyl-D-glutamate + meso-2,6-Diaminoheptanedioate <=> ADP + Orthophosphate + UDP-N-acetylmuramoyl-L-alanyl-gamma-D-glutamyl-meso-2,6-diaminopimelate (R02788, EC 6.3.2.13). Catalysed by UDP-N-acetylmuramoyl-L-alanyl-D-glutamate--2,6-diaminopimelate ligase: AUL54_03025.
- UDP-N-acetylmuramoyl-L-alanyl-gamma-D-glutamyl-meso-2,6-diaminopimelate + D-Alanyl-D-alanine => UDP-N-acetylmuramoyl-L-alanyl-D-glutamyl-6-carboxy-L-lysyl-D-alanyl-D-alanine. ATP + UDP-N-acetylmuramoyl-L-alanyl-gamma-D-glutamyl-meso-2,6-diaminopimelate + D-Alanyl-D-alanine <=> ADP + Orthophosphate + UDP-N-acetylmuramoyl-L-alanyl-D-glutamyl-6-carboxy-L-lysyl-D-alanyl-D-alanine (R04617, EC 6.3.2.10). Catalysed by UDP-N-acetylmuramoyl-tripeptide--D-alanyl-D-alanine ligase: AUL54_08415.
- UDP-N-acetylmuramoyl-L-alanyl-D-glutamyl-6-carboxy-L-lysyl-D-alanyl-D-alanine + di-trans,poly-cis-Undecaprenyl phosphate => Undecaprenyl-diphospho-N-acetylmuramoyl-L-alanyl-D-glutamyl-meso-2,6-diaminopimeloyl-D-alanyl-D-alanine. UDP-N-acetylmuramoyl-L-alanyl-D-glutamyl-6-carboxy-L-lysyl-D-alanyl-D-alanine + di-trans,poly-cis-Undecaprenyl phosphate <=> UMP + Undecaprenyl-diphospho-N-acetylmuramoyl-L-alanyl-D-glutamyl-meso-2,6-diaminopimeloyl-D-alanyl-D-alanine (R05630, EC 2.7.8.13). Catalysed by phospho-N-acetylmuramoyl-pentapeptide-transferase: AUL54_03020.
- Undecaprenyl-diphospho-N-acetylmuramoyl-L-alanyl-D-glutamyl-meso-2,6-diaminopimeloyl-D-alanyl-D-alanine => Undecaprenyl-diphospho-N-acetylmuramoyl-(N-acetylglucosamine)-L-alanyl-D-glutamyl-meso-2,6-diaminopimeloyl-D-alanyl-D-alanine. Undecaprenyl-diphospho-N-acetylmuramoyl-L-alanyl-D-glutamyl-meso-2,6-diaminopimeloyl-D-alanyl-D-alanine + UDP-N-acetyl-alpha-D-glucosamine <=> Undecaprenyl-diphospho-N-acetylmuramoyl-(N-acetylglucosamine)-L-alanyl-D-glutamyl-meso-2,6-diaminopimeloyl-D-alanyl-D-alanine + UDP (R05032, EC 2.4.1.227). Catalysed by UDP-N-acetylglucosamine--N-acetylmuramyl-(pentapeptide) pyrophosphoryl-undecaprenol N-acetylglucosamine transferase: AUL54_03005.
- UDP-N-acetyl-3-(1-carboxyvinyl)-D-glucosamine => UDP-N-acetylmuramate. UDP-N-acetylmuramate + NADP+ <=> UDP-N-acetyl-3-(1-carboxyvinyl)-D-glucosamine + NADPH + H+ (R03192, EC 1.3.1.98). Catalysed by UDP-N-acetylmuramate dehydrogenase: AUL54_03000.
- D-Alanine <=> D-Alanyl-D-alanine. ATP + 2 D-Alanine <=> ADP + Orthophosphate + D-Alanyl-D-alanine (R01150, EC 6.3.2.4). Catalysed by D-alanine-D-alanine ligase: ddl (AUL54_08420).
- di-trans,poly-cis-Undecaprenol => di-trans,poly-cis-Undecaprenyl phosphate. ATP + di-trans,poly-cis-Undecaprenol <=> ADP + di-trans,poly-cis-Undecaprenyl phosphate (R05626, EC 2.7.1.66). Catalysed by undecaprenol kinase: AUL54_18055.
- trans,trans-Farnesyl diphosphate => di-trans,poly-cis-Undecaprenyl diphosphate. trans,trans-Farnesyl diphosphate + 8 Isopentenyl diphosphate <=> di-trans,poly-cis-Undecaprenyl diphosphate + 8 Diphosphate (R06447, EC 2.5.1.31). Catalysed by undecaprenyl diphosphate synthase: AUL54_02355.
- di-trans,poly-cis-Undecaprenyl diphosphate => di-trans,poly-cis-Undecaprenyl phosphate. di-trans,poly-cis-Undecaprenyl diphosphate + H2O <=> di-trans,poly-cis-Undecaprenyl phosphate + Orthophosphate (R05627, EC 3.6.1.27). Catalysed by undecaprenyl-diphosphatase: AUL54_15600; undecaprenyl-diphosphatase: AUL54_12795.

Other genes on the map
- AUL54_19580: peptidase [K05366; EC 2.4.99.28, 3.4.16.4]
- AUL54_05430: penicillin-binding protein [K12555; EC 2.4.99.28, 3.4.16.4]
- AUL54_15420: penicillin-binding protein [K18770; EC 2.4.99.28, 3.4.16.4]
- AUL54_12380: monofunctional biosynthetic peptidoglycan transglycosylase [K21464; EC 2.4.99.28, 3.4.16.4]
- AUL54_03035: penicillin-binding protein [K08724]
- AUL54_03030: stage V sporulation protein D [K08384]
- AUL54_18200: penicillin-binding protein [K21465]
- AUL54_03665: penicillin-binding protein [K21466]
- AUL54_19035: D-alanyl-D-alanine carboxypeptidase [K07258; EC 3.4.16.4]
- AUL54_19165: D-alanyl-D-alanine carboxypeptidase [K07258; EC 3.4.16.4]
- AUL54_10695: D-alanyl-D-alanine carboxypeptidase [K07258; EC 3.4.16.4]
- AUL54_01350: D-alanyl-D-alanine carboxypeptidase [K07259; EC 3.4.16.4, 3.4.21.-]
- AUL54_09705: esterase [K21469; EC 3.4.16.4]
- AUL54_00680: peptidase M15 [K07260; EC 3.4.17.14]
